Cardiolipin Biosynthesis CL(14:0/15:0/i-19:0/22:0) (SMP0274020)

Organism: Mus musculus
Category: Metabolite Pathway / Metabolic

Description
Cardiolipin (CL) is an important component of the inner mitochondrial membrane where it constitutes about 20% of the total lipid composition. It is essential for the optimal function of numerous enzymes that are involved in mitochondrial energy metabolism (Wikipedia). Cardiolipin biosynthesis occurs mainly in the mitochondria, but there also exists an alternative synthesis route for CDP-diacylglycerol that takes place in the endoplasmic reticulum. This second route may supplement this pathway. All membrane-localized enzymes are coloured dark green in the image. First, dihydroxyacetone phosphate (or glycerone phosphate) from glycolysis is used by the cytosolic enzyme glycerol-3-phosphate dehydrogenase [NAD(+)] to synthesize sn-glycerol 3-phosphate. Second, the mitochondrial outer membrane enzyme glycerol-3-phosphate acyltransferase esterifies an acyl-group to the sn-1 position of sn-glycerol 3-phosphate to form 1-acyl-sn-glycerol 3-phosphate (lysophosphatidic acid or LPA). Third, the enzyme 1-acyl-sn-glycerol-3-phosphate acyltransferase converts LPA into phosphatidic acid (PA or 1,2-diacyl-sn-glycerol 3-phosphate) by esterifying an acyl-group to the sn-2 position of the glycerol backbone. PA is then transferred to the inner mitochondrial membrane to continue cardiolipin synthesis. Fourth, magnesium-dependent phosphatidate cytidylyltransferase catalyzes the conversion of PA into CDP-diacylglycerol. Fifth, CDP-diacylglycerol--glycerol-3-phosphate 3-phosphatidyltransferase synthesizes phosphatidylglycerophosphate (PGP). Sixth, phosphatidylglycerophosphatase and protein-tyrosine phosphatase dephosphorylates PGP to form phosphatidylglycerol (PG). Last, cardiolipin synthase catalyzes the synthesis of cardiolipin by transferring a phosphatidyl group from a second CDP-diacylglycerol to PG. It requires a divalent metal cation cofactor.

References
PMID 3027100, PMID 3755721, PMID 3015943, PMID 1721057, PMID 16682971, PMID 16141072